Heparan sulfate degradation in Bacteroides thetaiotaomicron
Subsystem of M_Bacteroides_thetaiotaomicron_VPI_5482 (IdunBurgos/SteadierCom-Case-Studies), a genome-scale metabolic model of Bacteroides thetaiotaomicron. It holds 17 reactions and 4 genes.
The model file names no subsystems; reactions are grouped by the subsystem or pathway that their identifiers have in BiGG, VMH, KEGG or MetaCyc, so a group may be only a fragment of its pathway.

- H2O + Lactulose → D-Fructose + D-Galactose in the cytoplasm. B-galactosidase (Lactulose), encoded by 226186.12.1010_12.peg or 226186.12.3019_12.peg or 226186.12.4227_15.peg or 226186.12.773_12.peg.
- Glucosamine 2,6-sulfate + 2 H2O → D-Glucosamine + H+ + 2 sulfate in the periplasm. N-sulfoglucosamine sulfohydrolase, heparin degradation, periplasmatic, no gene assigned.
- H2O + Heparan sulfate degradation product 1 → Heparan sulfate degradation product 3 + L-iduronate in the periplasm. Iduronidase, heparin degradation, periplasmatic, no gene assigned.
- 2 H2O + Heparan sulfate degradation product 3 → 2 H+ + Heparan sulfate degradation product 4 + 2 sulfate in the periplasm. N-acetylglucosamine-6-sulfatase, heparin degradation, periplasmatic, no gene assigned.
- H2O + Heparan sulfate degradation product 4 → H+ + Heparan sulfate degradation product 5 + sulfate in the periplasm. N-acetylglucosamine-3-sulfatase, heparin degradation, periplasmatic, no gene assigned.
- 2 H2O + Heparan sulfate degradation product 5 → 2 H+ + Heparan sulfate degradation product 6 + 2 sulfate in the periplasm. N-sulfoglucosamine sulfohydrolase, heparin degradation, periplasmatic, no gene assigned.
- 2 H2O + 2 H+ + Heparan sulfate degradation product 6 → 2 D-Glucosamine + D-glucuronate in the periplasm. Alpha-N-acetylglucosaminidase, heparin degradation, periplasmatic, no gene assigned.
- H2O + Heparan sulfate degradation product 14 → Heparan sulfate degradation product 15 + L-iduronate in the periplasm. Iduronidase, heparin degradation, periplasmatic, no gene assigned.
- 2 H2O + Heparan sulfate degradation product 15 → 2 D-Galactose + Undegradable product Heparan sulfate in the periplasm. Extracellular beta-galactosidase, heparin degradation, periplasmatic, no gene assigned.
- 2 H2O + Heparan sulfate degradation product 2 → 4 H+ + Heparan sulfate degradation product 7 + 2 sulfate in the periplasm. Iduronate 2-sulfatase, heparin degradation, periplasmatic, no gene assigned.
- H2O + Heparan sulfate degradation product 7 → Heparan sulfate degradation product 8 + L-iduronate in the periplasm. Iduronidase, heparin degradation, periplasmatic, no gene assigned.
- H2O + Heparan sulfate degradation product 8 → H+ + Heparan sulfate degradation product 9 + sulfate in the periplasm. N-acetylglucosamine-6-sulfatase, heparin degradation, periplasmatic, no gene assigned.
- H2O + Heparan sulfate degradation product 9 → H+ + Heparan sulfate degradation product 10 + sulfate in the periplasm. N-acetylglucosamine-3-sulfatase, heparin degradation, periplasmatic, no gene assigned.
- H2O + Heparan sulfate degradation product 10 → H+ + Heparan sulfate degradation product 11 + sulfate in the periplasm. N-sulfoglucosamine sulfohydrolase, heparin degradation, periplasmatic, no gene assigned.
- H2O + H+ + Heparan sulfate degradation product 11 → D-Glucosamine + Heparan sulfate degradation product 12 in the periplasm. Alpha-N-acetylglucosaminidase, heparin degradation, periplasmatic, no gene assigned.
- Dimer GalNAc-IdoA2S + H2O → Dimer GalNAc-IdoA + H+ + sulfate in the periplasm. Iduronate 2-sulfatase, periplasmatic, no gene assigned.
- Dimer GalNAc-IdoA + H2O → N-acetyl-D-galactosamine + L-iduronate in the periplasm. L-iduronidase, periplasmatic, no gene assigned.